Pathway: Vancomycin resistance - Escherichia coli O104:H4 2009EL-2050 (EAEC)
KEGG pathway esm01502
Organism: Escherichia coli O104:H4 2009EL-2050 (EAEC) (Prokaryotes > Bacteria > Enterobacteria > Escherichia)
Genes are placed on KEGG's reference pathway by orthology. The organism may not use every step.
Class: Human Diseases > Drug resistance: antimicrobial

Vancomycin (VCM) is a glycopeptide antibiotic agent that inhibits the synthesis of peptidolgycan in the production of bacterial cell walls. It is active in most Gram-positive bacteria and acts by binding to the D-Ala-D-Ala C-terminus of pentapeptide, thus blocking the addition of subunits to the peptidoglycan backbone. The resistance to VCM was first described among enterococci in the late 1980s in Europe. Subsequently, vancomycin-resistant enteococci (VRE) have been observed in many countries. The genes encoding resistance are carried on plasmids that can tranfer themselves from cell to cell and on tranponsons that can jump from plamids to the chromosome. Up to now, at least six resistance operon types are characterized, namely VanA, VanB, VanC, VanD, VanE and VanG. The VanA and VanB operons are detected on plasmids or in the chromosome, whereas the rest are found in the chromosome. In addition, Streptomyces, which is non-pathogenic, non-glycopeptide-producing actinomycete, also shows high-level resistance to VCM. In Streptomyces, novel genes (vanK and vanJ) are characterized with no counterparts found in the resistance clusters of pathogenic bacteria. The expression of vancomycin resistance pathway is induced by the VanS-VanR two component system, and D-Ala-D-Lac or D-Ala-D-Ser dipsipeptides are formed in place of D-Ala-D-Ala dipeptide. Thus, VCM cannot bind to pentadepsipeptide[D-Lac] or pentadepsipeptide[D-Ser]. The D-Ala-D-Lac variation shows high levels of resistance to VCM, especially in VanA type, wheras the D-Ala-D-Ser variation shows low levels of resistance. The modified pepidoglycan can interact with cross-linking enzymes (PBPs), thus cell wall is successfully formed.

## Genes
- O3M_13020: D-alanyl-D-alanine dipeptidase [K08641; EC 3.4.13.22]
- ddl (O3M_19590): D-alanyl-alanine synthetase A [K01921; EC 6.3.2.4]
- ddl (O3M_20995): D-alanyl-alanine synthetase A [K01921; EC 6.3.2.4]
- dadX (O3M_14685): alanine racemase [K01775; EC 5.1.1.1]
- alr (O3M_23510): alanine racemase [K01775; EC 5.1.1.1]
- murF (O3M_21025): UDP-N-acetylmuramoyl-tripeptide--D-alanyl-D-alanine ligase [K01929; EC 6.3.2.10]
- mraY (O3M_21020): phospho-N-acetylmuramoyl-pentapeptide-transferase [K01000; EC 2.7.8.13]
- murG (O3M_21005): undecaprenyldiphospho-muramoylpentapeptide beta-N-acetylglucosaminyltransferase [K02563; EC 2.4.1.227]
